Pathway: 2-Oxocarboxylic acid metabolism - Yersinia pseudotuberculosis IP 31758 (serotype O:1b)
KEGG pathway ypi01210
Organism: Yersinia pseudotuberculosis IP 31758 (serotype O:1b) (Prokaryotes > Bacteria > Enterobacteria > Yersinia)
Derived from the reference map by orthology, which does not show that the pathway is active here.
Class: Pathway map

2-Oxocarboxylic acids, also called 2-oxo acids and alpha-keto acids, are the most elementary set of metabolites that includes pyruvate (2-oxopropanoate), 2-oxobutanoate, oxaloacetate (2-oxosuccinate) and 2-oxoglutarate. This diagram illustrates the architecture of chain extension and modification reaction modules for 2-oxocarboxylic acids. The chain extension module RM001 is a tricarboxylic pathway where acetyl-CoA derived carbon is used to extend the chain length by one. The chain modification modules RM002 (including RM032) and RM033, together with a reductive amination step (RC00006 or RC00036), generate basic and branched-chain amino acids, respectively. The modification module RM030 is used in the biosynthesis of glucosinolates, a class of plant secondary metabolites, for conversion to oxime followed by addition of thio-glucose moiety. Furthermore, the chain extension from 2-oxoadipate to 2-oxosuberate is followed by coenzyme B biosynthesis in methonogenic archaea.

Valine/isoleucine biosynthesis, pyruvate => valine / 2-oxobutanoate => isoleucine (module M00019, complete in this genome):
(1) Pyruvate => (S)-2-Acetolactate. (S)-2-Acetolactate + CO2 <=> 2 Pyruvate (R00226, EC 2.2.1.6). Catalysed by acetolactate synthase I/II/III large subunit: ilvB3 (YpsIP31758_0154), ilvB2 (YpsIP31758_1839), ilvB1 (YpsIP31758_3401); acetolactate synthase I/III small subunit: YpsIP31758_1838, ilvN (YpsIP31758_3400); acetolactate synthase II small subunit: ilvM (YpsIP31758_0155).
(2) (S)-2-Acetolactate <=> 3-Hydroxy-3-methyl-2-oxobutanoic acid (R05071, EC 1.1.1.86). Catalysed by ketol-acid reductoisomerase: ilvC (YpsIP31758_0163).
(3) 3-Hydroxy-3-methyl-2-oxobutanoic acid => (R)-2,3-Dihydroxy-3-methylbutanoate. (R)-2,3-Dihydroxy-3-methylbutanoate + NADP+ <=> 3-Hydroxy-3-methyl-2-oxobutanoic acid + NADPH + H+ (R04440, EC 1.1.1.86). Catalysed by ketol-acid reductoisomerase: ilvC.
- Alternative to steps 2-3: (S)-2-Acetolactate => (R)-2,3-Dihydroxy-3-methylbutanoate. (R)-2,3-Dihydroxy-3-methylbutanoate + NADP+ <=> (S)-2-Acetolactate + NADPH + H+ (R04439, EC 1.1.1.86). Catalysed by ketol-acid reductoisomerase: ilvC.
(4) (R)-2,3-Dihydroxy-3-methylbutanoate => 3-Methyl-2-oxobutanoic acid. (R)-2,3-Dihydroxy-3-methylbutanoate <=> 3-Methyl-2-oxobutanoic acid + H2O (R04441, EC 4.2.1.9). Catalysed by dihydroxy-acid dehydratase: ilvD (YpsIP31758_0157).
(5) 3-Methyl-2-oxobutanoic acid <=> L-Valine. L-Valine + 2-Oxoglutarate <=> 3-Methyl-2-oxobutanoic acid + L-Glutamate (R01214, EC 2.6.1.42). Catalysed by branched-chain amino acid aminotransferase: ilvE (YpsIP31758_0156).
(6) New starting compound: 2-Oxobutanoate => (S)-2-Aceto-2-hydroxybutanoate. Pyruvate + 2-Oxobutanoate <=> (S)-2-Aceto-2-hydroxybutanoate + CO2 (R08648, EC 2.2.1.6). Catalysed by acetolactate synthase I/II/III large subunit: ilvB3, ilvB2, ilvB1; acetolactate synthase I/III small subunit: YpsIP31758_1838, ilvN; acetolactate synthase II small subunit: ilvM.
(7) (S)-2-Aceto-2-hydroxybutanoate <=> (R)-3-Hydroxy-3-methyl-2-oxopentanoate (R05069, EC 1.1.1.86). Catalysed by ketol-acid reductoisomerase: ilvC.
(8) (R)-3-Hydroxy-3-methyl-2-oxopentanoate => (R)-2,3-Dihydroxy-3-methylpentanoate. (R)-2,3-Dihydroxy-3-methylpentanoate + NADP+ <=> (R)-3-Hydroxy-3-methyl-2-oxopentanoate + NADPH + H+ (R05068, EC 1.1.1.86). Catalysed by ketol-acid reductoisomerase: ilvC.
(9) (R)-2,3-Dihydroxy-3-methylpentanoate => (S)-3-Methyl-2-oxopentanoic acid. (R)-2,3-Dihydroxy-3-methylpentanoate <=> (S)-3-Methyl-2-oxopentanoic acid + H2O (R05070, EC 4.2.1.9). Catalysed by dihydroxy-acid dehydratase: ilvD.
(10) (S)-3-Methyl-2-oxopentanoic acid <=> L-Isoleucine. L-Isoleucine + 2-Oxoglutarate <=> (S)-3-Methyl-2-oxopentanoic acid + L-Glutamate (R02199, EC 2.6.1.42). Catalysed by branched-chain amino acid aminotransferase: ilvE.

Citrate cycle, first carbon oxidation, oxaloacetate => 2-oxoglutarate (module M00010, complete in this genome):
(1) Oxaloacetate + Acetyl-CoA => Citrate. Citrate + CoA <=> Acetyl-CoA + H2O + Oxaloacetate (R00351, EC 2.3.3.1). Catalysed by citrate synthase: gltA (YpsIP31758_2886).
(2) Citrate => Isocitrate. Citrate <=> cis-Aconitate + H2O (R01325, EC 4.2.1.3). Catalysed by aconitate hydratase 2 / 2-methylisocitrate dehydratase: acnB (YpsIP31758_3359); aconitate hydratase A / 2-methylisocitrate dehydratase: acnA (YpsIP31758_1920). Then: Isocitrate <=> cis-Aconitate + H2O (R01900, EC 4.2.1.3). Catalysed by aconitate hydratase 2 / 2-methylisocitrate dehydratase: acnB; aconitate hydratase A / 2-methylisocitrate dehydratase: acnA. Alternatively: Citrate <=> Isocitrate (R01324, EC 4.2.1.3). Catalysed by aconitate hydratase 2 / 2-methylisocitrate dehydratase: acnB; aconitate hydratase A / 2-methylisocitrate dehydratase: acnA.
(3) Isocitrate => 2-Oxoglutarate. Isocitrate + NADP+ <=> Oxalosuccinate + NADPH + H+ (R01899, EC 1.1.1.42). Catalysed by isocitrate dehydrogenase: icd (YpsIP31758_1615). Then: Oxalosuccinate <=> 2-Oxoglutarate + CO2 (R00268, EC 1.1.1.42). Catalysed by isocitrate dehydrogenase: icd. Alternatively: Isocitrate + NADP+ <=> 2-Oxoglutarate + CO2 + NADPH + H+ (R00267, EC 1.1.1.42). Catalysed by isocitrate dehydrogenase: icd.

Ornithine biosynthesis, glutamate => ornithine (module M00028, complete in this genome):
(1) L-Glutamate => N-Acetyl-L-glutamate. Acetyl-CoA + L-Glutamate <=> CoA + N-Acetyl-L-glutamate (R00259, EC 2.3.1.1). Catalysed by amino-acid N-acetyltransferase: argA (YpsIP31758_0993).
(2) N-Acetyl-L-glutamate => N-Acetyl-L-glutamate 5-phosphate. ATP + N-Acetyl-L-glutamate <=> ADP + N-Acetyl-L-glutamate 5-phosphate (R02649, EC 2.7.2.8). Catalysed by acetylglutamate kinase: argB (YpsIP31758_0128).
(3) N-Acetyl-L-glutamate 5-phosphate => N-Acetyl-L-glutamate 5-semialdehyde. N-Acetyl-L-glutamate 5-semialdehyde + Orthophosphate + NADP+ <=> N-Acetyl-L-glutamate 5-phosphate + NADPH + H+ (R03443, EC 1.2.1.38). Catalysed by N-acetyl-gamma-glutamyl-phosphate reductase: argC (YpsIP31758_0127).
(4) N-Acetyl-L-glutamate 5-semialdehyde => N-Acetylornithine. N-Acetylornithine + 2-Oxoglutarate <=> N-Acetyl-L-glutamate 5-semialdehyde + L-Glutamate (R02283, EC 2.6.1.11). Catalysed by acetylornithine/N-succinyldiaminopimelate aminotransferase: argD (YpsIP31758_3947).
(5) N-Acetylornithine => L-Ornithine. N-Acetylornithine + H2O <=> Acetate + L-Ornithine (R00669, EC 3.5.1.16). Catalysed by acetylornithine deacetylase: argE (YpsIP31758_0126).

Leucine biosynthesis, 2-oxoisovalerate => 2-oxoisocaproate (module M00432, complete in this genome):
(1) 3-Methyl-2-oxobutanoic acid + Acetyl-CoA => alpha-Isopropylmalate. alpha-Isopropylmalate + CoA <=> Acetyl-CoA + 3-Methyl-2-oxobutanoic acid + H2O (R01213, EC 2.3.3.13). Catalysed by 2-isopropylmalate synthase: leuA (YpsIP31758_3405).
(2) alpha-Isopropylmalate => (2R,3S)-3-Isopropylmalate. alpha-Isopropylmalate <=> 2-Isopropylmaleate + H2O (R03968, EC 4.2.1.33). Catalysed by 3-isopropylmalate/(R)-2-methylmalate dehydratase large subunit: leuC (YpsIP31758_3407); 3-isopropylmalate/(R)-2-methylmalate dehydratase small subunit: leuD (YpsIP31758_3408). Then: (2R,3S)-3-Isopropylmalate <=> 2-Isopropylmaleate + H2O (R04001, EC 4.2.1.33). Catalysed by 3-isopropylmalate/(R)-2-methylmalate dehydratase large subunit: leuC; 3-isopropylmalate/(R)-2-methylmalate dehydratase small subunit: leuD.
(3) (2R,3S)-3-Isopropylmalate => 4-Methyl-2-oxopentanoate. (2R,3S)-3-Isopropylmalate + NAD+ <=> (2S)-2-Isopropyl-3-oxosuccinate + NADH + H+ (R04426, EC 1.1.1.85). Catalysed by 3-isopropylmalate dehydrogenase: leuB (YpsIP31758_3406). Then: 4-Methyl-2-oxopentanoate + CO2 <=> (2S)-2-Isopropyl-3-oxosuccinate (R01652). Non-enzymatic.

Pyruvate oxidation, pyruvate => acetyl-CoA (module M00307, complete in this genome):
(1) Pyruvate + Thiamin diphosphate => 2-(alpha-Hydroxyethyl)thiamine diphosphate. Pyruvate + Thiamin diphosphate <=> 2-(alpha-Hydroxyethyl)thiamine diphosphate + CO2 (R00014, EC 1.2.4.1, 2.2.1.6). Catalysed by pyruvate dehydrogenase E1 component: aceE (YpsIP31758_3363); acetolactate synthase I/II/III large subunit: ilvB3, ilvB2, ilvB1; acetolactate synthase I/III small subunit: YpsIP31758_1838, ilvN; acetolactate synthase II small subunit: ilvM.
(2) 2-(alpha-Hydroxyethyl)thiamine diphosphate + Enzyme N6-(lipoyl)lysine <=> [Dihydrolipoyllysine-residue acetyltransferase] S-acetyldihydrolipoyllysine + Thiamin diphosphate (R03270, EC 1.2.4.1). Catalysed by pyruvate dehydrogenase E1 component: aceE.
(3) [Dihydrolipoyllysine-residue acetyltransferase] S-acetyldihydrolipoyllysine => Acetyl-CoA + Enzyme N6-(dihydrolipoyl)lysine. Acetyl-CoA + Enzyme N6-(dihydrolipoyl)lysine <=> CoA + [Dihydrolipoyllysine-residue acetyltransferase] S-acetyldihydrolipoyllysine (R02569, EC 2.3.1.12). Catalysed by pyruvate dehydrogenase E2 component (dihydrolipoyllysine-residue acetyltransferase): aceF (YpsIP31758_3362).
- Alternative to steps 1-3: Pyruvate => Acetyl-CoA. Pyruvate + CoA + NAD+ <=> Acetyl-CoA + CO2 + NADH + H+ (R00209, EC 1.2.1.104). Catalysed by pyruvate dehydrogenase E1 component: aceE; dihydrolipoyl dehydrogenase: YpsIP31758_0135, lpdA (YpsIP31758_3360); pyruvate dehydrogenase E2 component (dihydrolipoyllysine-residue acetyltransferase): aceF. Alternatively: 2 Reduced ferredoxin + Acetyl-CoA + CO2 + 2 H+ <=> 2 Oxidized ferredoxin + Pyruvate + CoA (R01196, EC 1.2.7.1). Catalysed by pyruvate-ferredoxin/flavodoxin oxidoreductase: YpsIP31758_1803. Alternatively: Pyruvate + CoA + Oxidized flavodoxin <=> Acetyl-CoA + CO2 + Reduced flavodoxin (R10866, EC 1.2.8.1). Catalysed by pyruvate-ferredoxin/flavodoxin oxidoreductase: YpsIP31758_1803.
(4) Enzyme N6-(dihydrolipoyl)lysine => Enzyme N6-(lipoyl)lysine. Enzyme N6-(dihydrolipoyl)lysine + NAD+ <=> Enzyme N6-(lipoyl)lysine + NADH + H+ (R07618, EC 1.8.1.4). Catalysed by dihydrolipoyl dehydrogenase: YpsIP31758_0135, lpdA.

Isoleucine biosynthesis, pyruvate => 2-oxobutanoate (module M00535, partly present):
(1) Pyruvate => (R)-2-Methylmalate. Reaction R07399. No gene is listed for this step.
(2) (R)-2-Methylmalate => 2-Methylmaleate. (R)-2-Methylmalate <=> 2-Methylmaleate + H2O (R03896, EC 4.2.1.35). Catalysed by 3-isopropylmalate/(R)-2-methylmalate dehydratase large subunit: leuC; 3-isopropylmalate/(R)-2-methylmalate dehydratase small subunit: leuD.
(3) 2-Methylmaleate => D-erythro-3-Methylmalate. 2-Methylmaleate + H2O <=> D-erythro-3-Methylmalate (R03898, EC 4.2.1.35). Catalysed by 3-isopropylmalate/(R)-2-methylmalate dehydratase large subunit: leuC; 3-isopropylmalate/(R)-2-methylmalate dehydratase small subunit: leuD.
(4) D-erythro-3-Methylmalate => 2-Oxobutanoate. 2-Oxobutanoate + CO2 + NADH + H+ <=> D-erythro-3-Methylmalate + NAD+ (R00994, EC 1.1.1.85). Catalysed by 3-isopropylmalate dehydrogenase: leuB.

Further reactions:
- L-Aspartate => 4-Phospho-L-aspartate. ATP + L-Aspartate <=> ADP + 4-Phospho-L-aspartate (R00480, EC 2.7.2.4). Catalysed by aspartate kinase: YpsIP31758_0301.
- 4-Phospho-L-aspartate => L-Aspartate 4-semialdehyde. L-Aspartate 4-semialdehyde + Orthophosphate + NADP+ <=> 4-Phospho-L-aspartate + NADPH + H+ (R02291, EC 1.2.1.11). Catalysed by aspartate-semialdehyde dehydrogenase: asd (YpsIP31758_4013).
- 2-Oxoglutarate <=> L-Glutamate. L-Alanine + 2-Oxoglutarate <=> Pyruvate + L-Glutamate (R00258, EC 2.6.1.2). Catalysed by alanine-synthesizing transaminase: YpsIP31758_1450.
- Links 2-Oxoglutarate + L-Phenylalanine and L-Glutamate + Phenylpyruvate. L-Phenylalanine + 2-Oxoglutarate <=> Phenylpyruvate + L-Glutamate (R00694, EC 2.6.1.1). Catalysed by aspartate aminotransferase: YpsIP31758_2560.
- Links 2-Oxoglutarate + L-Tyrosine and L-Glutamate + 3-(4-Hydroxyphenyl)pyruvate. L-Tyrosine + 2-Oxoglutarate <=> 3-(4-Hydroxyphenyl)pyruvate + L-Glutamate (R00734, EC 2.6.1.1). Catalysed by aspartate aminotransferase: YpsIP31758_2560.
- 2-Oxoglutarate => Succinyl-CoA. 2-Oxoglutarate + CoA + NAD+ <=> Succinyl-CoA + CO2 + NADH + H+ (R08549, EC 1.2.1.105). Catalysed by 2-oxoglutarate dehydrogenase E1 component: sucA (YpsIP31758_2881); dihydrolipoyl dehydrogenase: YpsIP31758_0135, lpdA; 2-oxoglutarate dehydrogenase E2 component (dihydrolipoamide succinyltransferase): sucB (YpsIP31758_2880).
- 2-Oxoadipate => Glutaryl-CoA. 2-Oxoadipate + CoA + NAD+ <=> Glutaryl-CoA + CO2 + NADH + H+ (R01933, EC 1.2.1.-). Catalysed by dihydrolipoyl dehydrogenase: YpsIP31758_0135, lpdA; 2-oxoglutarate dehydrogenase E2 component (dihydrolipoamide succinyltransferase): sucB.
- 2-Oxoadipate <=> L-2-Aminoadipate. L-2-Aminoadipate + 2-Oxoglutarate <=> 2-Oxoadipate + L-Glutamate (R01939, EC 2.6.1.39). Catalysed by 2-aminoadipate transaminase: YpsIP31758_2148.
- 3-Methyl-2-oxobutanoic acid => 2-Methylpropanoyl-CoA. 3-Methyl-2-oxobutanoic acid + CoA + NAD+ <=> 2-Methylpropanoyl-CoA + CO2 + NADH + H+ (R01210, EC 1.2.1.25). Catalysed by dihydrolipoyl dehydrogenase: YpsIP31758_0135, lpdA.
- 2-Oxobutanoate <=> (S)-2-Aminobutanoate. (S)-2-Aminobutanoate + 2-Oxoglutarate <=> 2-Oxobutanoate + L-Glutamate (R10991, EC 2.6.1.42). Catalysed by branched-chain amino acid aminotransferase: ilvE.
- (S)-3-Methyl-2-oxopentanoic acid => (S)-2-Methylbutanoyl-CoA. (S)-3-Methyl-2-oxopentanoic acid + CoA + NAD+ <=> (S)-2-Methylbutanoyl-CoA + CO2 + NADH + H+ (R03171, EC 1.2.1.25). Catalysed by dihydrolipoyl dehydrogenase: YpsIP31758_0135, lpdA.
- Oxaloacetate <=> L-Aspartate. L-Aspartate + 2-Oxoglutarate <=> Oxaloacetate + L-Glutamate (R00355, EC 2.6.1.1). Catalysed by aspartate aminotransferase: YpsIP31758_2560.
- alpha-Isopropylmalate => (2R,3S)-3-Isopropylmalate. (2R,3S)-3-Isopropylmalate <=> alpha-Isopropylmalate (R10170, EC 4.2.1.33). Catalysed by 3-isopropylmalate/(R)-2-methylmalate dehydratase large subunit: leuC; 3-isopropylmalate/(R)-2-methylmalate dehydratase small subunit: leuD.
- (2R,3S)-3-Isopropylmalate => 4-Methyl-2-oxopentanoate. (2R,3S)-3-Isopropylmalate + NAD+ <=> 4-Methyl-2-oxopentanoate + CO2 + NADH + H+ (R10052, EC 1.1.1.85). Catalysed by 3-isopropylmalate dehydrogenase: leuB.
- 4-Methyl-2-oxopentanoate <=> L-Leucine. L-Leucine + 2-Oxoglutarate <=> 4-Methyl-2-oxopentanoate + L-Glutamate (R01090, EC 2.6.1.42). Catalysed by branched-chain amino acid aminotransferase: ilvE.
- 4-Methyl-2-oxopentanoate => 3-Methylbutanoyl-CoA. 4-Methyl-2-oxopentanoate + CoA + NAD+ <=> 3-Methylbutanoyl-CoA + CO2 + NADH + H+ (R01651, EC 1.2.1.25). Catalysed by dihydrolipoyl dehydrogenase: YpsIP31758_0135, lpdA.
- L-Alanine <=> Pyruvate. L-Alanine + Glyoxylate <=> Pyruvate + Glycine (R00369, EC 2.6.1.-). Catalysed by 2-aminoadipate transaminase: YpsIP31758_2148.
- 2-(2'-Methylthio)ethylmalic acid <=> 3-(2'-Methylthio)ethylmalic acid (R08620, EC 4.2.1.170). Catalysed by 3-isopropylmalate/(R)-2-methylmalate dehydratase large subunit: leuC.
- Links 2-Oxo-5-methylthiopentanoic acid and Homomethionine. 2-Oxo-5-methylthiopentanoic acid + L-Amino acid <=> Homomethionine + 2-Oxo acid (R08622, EC 2.6.1.-). Catalysed by branched-chain amino acid aminotransferase: ilvE.
- 2-(3'-Methylthio)propylmalic acid <=> 3-(3'-Methylthio)propylmalic acid (R08624, EC 4.2.1.170). Catalysed by 3-isopropylmalate/(R)-2-methylmalate dehydratase large subunit: leuC.
- Links 2-Oxo-6-methylthiohexanoic acid and Dihomomethionine. 2-Oxo-6-methylthiohexanoic acid + L-Amino acid <=> Dihomomethionine + 2-Oxo acid (R08626, EC 2.6.1.-). Catalysed by branched-chain amino acid aminotransferase: ilvE.
- 2-(4'-Methylthio)butylmalic acid <=> 3-(4'-Methylthio)butylmalic acid (R08628, EC 4.2.1.170). Catalysed by 3-isopropylmalate/(R)-2-methylmalate dehydratase large subunit: leuC.
- 2-(5'-Methylthio)pentylmalic acid <=> 3-(5'-Methylthio)pentylmalic acid (R08634, EC 4.2.1.170). Catalysed by 3-isopropylmalate/(R)-2-methylmalate dehydratase large subunit: leuC.
- 2-(6'-Methylthio)hexylmalic acid <=> 3-(6'-Methylthio)hexylmalic acid (R08641, EC 4.2.1.170). Catalysed by 3-isopropylmalate/(R)-2-methylmalate dehydratase large subunit: leuC.
- 2-(7'-Methylthio)heptylmalic acid <=> 3-(7'-Methylthio)heptylmalic acid (R08645, EC 4.2.1.170). Catalysed by 3-isopropylmalate/(R)-2-methylmalate dehydratase large subunit: leuC.

Modules complete in this genome:
- Valine/isoleucine biosynthesis, pyruvate => valine / 2-oxobutanoate => isoleucine (M00019)
- Ornithine biosynthesis, glutamate => ornithine (M00028)
- Citrate cycle, first carbon oxidation, oxaloacetate => 2-oxoglutarate (M00010)
- Citrate cycle, second carbon oxidation, 2-oxoglutarate => oxaloacetate (M00011)
- Leucine biosynthesis, 2-oxoisovalerate => 2-oxoisocaproate (M00432)
- Pyruvate oxidation, pyruvate => acetyl-CoA (M00307)
